Fatty acid elongation in Lactobacillus crispatus
Subsystem of Lactobacillus crispatus strain VMC2 (Tjmoutinho/Lactobacillus), a genome-scale metabolic model of Lactobacillus crispatus. It holds 6 reactions and 1 gene.
The model file names no subsystems; reactions are grouped by the subsystem or pathway that their identifiers have in BiGG, VMH, KEGG or MetaCyc, so a group may be only a fragment of its pathway.

reaction | equation | compartment | EC | gene rule | PMID
rxn03248_c: Hexanoyl-CoA:acetyl-CoA C-acyltransferase | Acetyl-CoA + Hexanoyl-CoA ⇌ CoA + 3-Oxooctanoyl-CoA | cytosol | 2.3.1.16 | 47770__SBML_DOT#SBML_DOT__peg_._152 | -
rxn02680_c: Octanoyl-CoA:acetyl-CoA C-acyltransferase | Acetyl-CoA + Octanoyl-CoA ⇌ CoA + 3-Oxodecanoyl-CoA | cytosol | 2.3.1.16 | 47770__SBML_DOT#SBML_DOT__peg_._152 | -
rxn02804_c: myristoyl-CoA:acetylCoA C-myristoyltransferase | Acetyl-CoA + Myristoyl-CoA ⇌ CoA + 3-Oxopalmitoyl-CoA | cytosol | 2.3.1.155, 2.3.1.16 | 47770__SBML_DOT#SBML_DOT__peg_._152 | -
rxn03243_c: Decanoyl-CoA:acetyl-CoA C-acyltransferase | Acetyl-CoA + Decanoyl-CoA ⇌ CoA + 3-Oxododecanoyl-CoA | cytosol | 2.3.1.16 | 47770__SBML_DOT#SBML_DOT__peg_._152 | -
rxn00874_c: butanoyl-CoA:acetyl-CoA C-butanoyltransferase | Acetyl-CoA + Butyryl-CoA ⇌ CoA + 3-Oxohexanoyl-CoA | cytosol | 2.3.1.16, 2.3.1.9 | 47770__SBML_DOT#SBML_DOT__peg_._152 or 47770__SBML_DOT#SBML_DOT__peg_._152 | -
rxn06510_c: Lauroyl-CoA:acetyl-CoA C-acyltransferase | Acetyl-CoA + Lauroyl-CoA ⇌ CoA + 3-Oxotetradecanoyl-CoA | cytosol | 2.3.1.16 | 47770__SBML_DOT#SBML_DOT__peg_._152 | -